Lactobacillus taiwanensis DSM 21401 (Tjmoutinho/Lactobacillus): D-Glutamine and D-glutamate metabolism
Organism: Lactobacillus taiwanensis DSM 21401
3 reactions and 3 genes.
The model file names no subsystems; reactions are grouped by the subsystem or pathway that their identifiers have in BiGG, VMH, KEGG or MetaCyc, so a group may be only a fragment of its pathway.

1. glutamate racemase (rxn00193_c), EC 5.1.1.3
   L-Glutamate <=> D-Glutamate  (cytosol)
   Genes: 1423809_._3_._peg_._104 or 1423809_._3_._peg_._618

2. UDP-N-acetylmuramoyl-L-alanine:D-glutamate ligase(ADP-forming) (rxn02008_c), EC 6.3.2.9
   ATP + D-Glutamate + UDP-N-acetylmuramoyl-L-alanine => ADP + Phosphate + H+ + UDP-N-acetylmuramoyl-L-alanyl-D-glutamate  (cytosol)
   Genes: 1423809_._3_._peg_._1162

3. UDP-N-acetylmuramate:L-alanine ligase (ADP-forming) (rxn02286_c), EC 6.3.2.8
   ATP + L-Alanine + UDP-MurNAc => ADP + Phosphate + H+ + UDP-N-acetylmuramoyl-L-alanine  (cytosol)